# Nucleotide metabolism - Candidatus Arthromitus sp. SFB-mouse-Japan
KEGG pathway asf01232
Organism: Candidatus Arthromitus sp. SFB-mouse-Japan (Prokaryotes > Bacteria > Clostridia > Neoarthromitus)
Derived from the reference map by orthology, which does not show that the pathway is active here.
Class: Pathway map

Guanine ribonucleotide biosynthesis, IMP => GDP,GTP (module M00050, partly present)
1) IMP => Xanthosine 5'-phosphate. IMP + NAD+ + H2O <=> Xanthosine 5'-phosphate + NADH + H+ (R01130, EC 1.1.1.205). Catalysed by IMP dehydrogenase: SFBM_0638.
2) Xanthosine 5'-phosphate => GMP. ATP + Xanthosine 5'-phosphate + Ammonia <=> AMP + Diphosphate + GMP (R01230, EC 6.3.5.2). Catalysed by GMP synthase (glutamine-hydrolysing): SFBM_0640. Alternatively: ATP + Xanthosine 5'-phosphate + L-Glutamine + H2O <=> AMP + Diphosphate + GMP + L-Glutamate (R01231, EC 6.3.5.2). Catalysed by GMP synthase (glutamine-hydrolysing): SFBM_0640.
3) GMP <=> GDP. ATP + GMP <=> ADP + GDP (R00332, EC 2.7.4.8). Catalysed by guanylate kinase: SFBM_0596.
4) GDP <=> GTP. Reaction R00330. No gene is listed for this step.

Pyrimidine deoxyribonucleotide biosynthesis, UDP => dTTP (module M00938, partly present)
1) UDP <=> dUDP. dUDP + Thioredoxin disulfide + H2O <=> Thioredoxin + UDP (R02018, EC 1.17.4.1). Catalysed by ribonucleoside-diphosphate reductase alpha chain: SFBM_1205.
2) dUDP <=> dUTP. Reaction R02331. No gene is listed for this step.
3) dUTP => dUMP. dUTP + H2O <=> dUMP + Diphosphate (R02100, EC 3.6.1.23). Catalysed by dUTP diphosphatase: SFBM_1092.
4) dUMP => dTMP. dUMP + 5,10-Methylenetetrahydrofolate <=> Dihydrofolate + dTMP (R02101, EC 2.1.1.45). Catalysed by thymidylate synthase: SFBM_0453.
5) dTMP => dTDP. ATP + dTMP <=> ADP + dTDP (R02094, EC 2.7.4.9). Catalysed by dTMP kinase: SFBM_1424.
6) dTDP <=> dTTP. Reaction R02093. No gene is listed for this step.

Adenine ribonucleotide biosynthesis, IMP => ADP,ATP (module M00049, partly present)
1) IMP => N6-(1,2-Dicarboxyethyl)-AMP. GTP + IMP + L-Aspartate <=> GDP + Orthophosphate + N6-(1,2-Dicarboxyethyl)-AMP (R01135, EC 6.3.4.4). Catalysed by adenylosuccinate synthase: SFBM_1119.
2) N6-(1,2-Dicarboxyethyl)-AMP => AMP. N6-(1,2-Dicarboxyethyl)-AMP <=> Fumarate + AMP (R01083, EC 4.3.2.2). Catalysed by adenylosuccinate lyase: SFBM_1117.
3) AMP <=> ADP. ATP + AMP <=> 2 ADP (R00127, EC 2.7.4.3). Catalysed by adenylate kinase: SFBM_1375.
4) ADP <=> ATP. Reaction R00331. No gene is listed for this step.

Pyrimidine ribonucleotide biosynthesis, UMP => UDP/UTP,CDP/CTP (module M00052, partly present)
1) UMP <=> UDP. ATP + UMP <=> ADP + UDP (R00158, EC 2.7.4.22). Catalysed by uridylate kinase: pyrH (SFBM_0720).
2) UDP <=> UTP. Reaction R00156. No gene is listed for this step.
3) UTP => CTP. ATP + UTP + Ammonia <=> ADP + Orthophosphate + CTP (R00571, EC 6.3.4.2). Catalysed by CTP synthase: pyrG (SFBM_1286). Alternatively: ATP + UTP + L-Glutamine + H2O <=> ADP + Orthophosphate + CTP + L-Glutamate (R00573, EC 6.3.4.2). Catalysed by CTP synthase: pyrG.
4) CTP <=> CDP. Reaction R00570. No gene is listed for this step.

Further reactions
  ADP => dADP. dADP + Thioredoxin disulfide + H2O <=> Thioredoxin + ADP (R02017, EC 1.17.4.1). Catalysed by ribonucleoside-diphosphate reductase alpha chain: SFBM_1205.
  GDP => dGDP. dGDP + Thioredoxin disulfide + H2O <=> GDP + Thioredoxin (R02019, EC 1.17.4.1). Catalysed by ribonucleoside-diphosphate reductase alpha chain: SFBM_1205.
  CDP => dCDP. dCDP + Thioredoxin disulfide + H2O <=> Thioredoxin + CDP (R02024, EC 1.17.4.1). Catalysed by ribonucleoside-diphosphate reductase alpha chain: SFBM_1205.
  Adenosine => Inosine. Adenosine + H2O <=> Inosine + Ammonia (R01560, EC 3.5.4.4). Catalysed by purine-nucleoside/S-methyl-5'-thioadenosine phosphorylase / adenosine deaminase: SFBM_0822.
  Inosine <=> Hypoxanthine. Inosine + Orthophosphate <=> Hypoxanthine + alpha-D-Ribose 1-phosphate (R01863, EC 2.4.2.1). Catalysed by purine-nucleoside phosphorylase: deoD (SFBM_0363); purine-nucleoside/S-methyl-5'-thioadenosine phosphorylase / adenosine deaminase: SFBM_0822.
  Guanosine <=> Guanine. Guanosine + Orthophosphate <=> Guanine + alpha-D-Ribose 1-phosphate (R02147, EC 2.4.2.1). Catalysed by purine-nucleoside phosphorylase: deoD; purine-nucleoside/S-methyl-5'-thioadenosine phosphorylase / adenosine deaminase: SFBM_0822.
  Adenine <=> AMP. AMP + Diphosphate <=> Adenine + 5-Phospho-alpha-D-ribose 1-diphosphate (R00190, EC 2.4.2.7). Catalysed by adenine phosphoribosyltransferase: SFBM_0859.
  Adenine => Hypoxanthine. Adenine + H2O <=> Hypoxanthine + Ammonia (R01244, EC 3.5.4.2). Catalysed by adenine deaminase: SFBM_1247.
  Hypoxanthine => IMP. IMP + Diphosphate <=> Hypoxanthine + 5-Phospho-alpha-D-ribose 1-diphosphate (R01132, EC 2.4.2.8). Catalysed by hypoxanthine phosphoribosyltransferase: hpt_2 (SFBM_1435).
  Deoxyguanosine <=> Guanine. Deoxyguanosine + Orthophosphate <=> Guanine + 2-Deoxy-D-ribose 1-phosphate (R01969, EC 2.4.2.1). Catalysed by purine-nucleoside phosphorylase: deoD.
  Guanine => GMP. GMP + Diphosphate <=> Guanine + 5-Phospho-alpha-D-ribose 1-diphosphate (R01229, EC 2.4.2.8). Catalysed by hypoxanthine phosphoribosyltransferase: hpt_2.
  dGMP <=> dGDP. ATP + dGMP <=> ADP + dGDP (R02090, EC 2.7.4.8). Catalysed by guanylate kinase: SFBM_0596.
  Cytosine => Uracil. Cytosine + H2O <=> Uracil + Ammonia (R00974, EC 3.5.4.1). Catalysed by cytosine/creatinine deaminase: SFBM_1249.
  Uracil => UMP. UMP + Diphosphate <=> Uracil + 5-Phospho-alpha-D-ribose 1-diphosphate (R00966, EC 2.4.2.9). Catalysed by uracil phosphoribosyltransferase: SFBM_1278; pyrimidine operon attenuation protein / uracil phosphoribosyltransferase: pyrR (SFBM_0779).
  Uridine <=> Uracil. Uridine + Orthophosphate <=> Uracil + alpha-D-Ribose 1-phosphate (R01876, EC 2.4.2.2). Catalysed by pyrimidine-nucleoside phosphorylase: SFBM_1125.
  Cytidine => Uridine. Cytidine + H2O <=> Uridine + Ammonia (R01878, EC 3.5.4.5). Catalysed by cytidine deaminase: cdd (SFBM_0529).
  Cytidine <=> Cytosine. Cytidine + Orthophosphate <=> Cytosine + alpha-D-Ribose 1-phosphate (R02296, EC 2.4.2.2). Catalysed by pyrimidine-nucleoside phosphorylase: SFBM_1125.
  dUMP => dUDP. ATP + dUMP <=> ADP + dUDP (R02098, EC 2.7.4.9). Catalysed by dTMP kinase: SFBM_1424.
  Deoxyuridine => dUMP. ATP + Deoxyuridine <=> ADP + dUMP (R02099, EC 2.7.1.21). Catalysed by thymidine kinase: tdk (SFBM_1283).
  Deoxycytidine => Deoxyuridine. Deoxycytidine + H2O <=> Deoxyuridine + Ammonia (R02485, EC 3.5.4.5). Catalysed by cytidine deaminase: cdd.
  Thymidine => dTMP. ATP + Thymidine <=> ADP + dTMP (R01567, EC 2.7.1.21). Catalysed by thymidine kinase: tdk.
  Thymidine <=> Thymine. Thymidine + Orthophosphate <=> Thymine + 2-Deoxy-D-ribose 1-phosphate (R01570, EC 2.4.2.2). Catalysed by pyrimidine-nucleoside phosphorylase: SFBM_1125.
  Adenosine <=> Adenine. Adenosine + Orthophosphate <=> Adenine + alpha-D-Ribose 1-phosphate (R01561, EC 2.4.2.1). Catalysed by purine-nucleoside phosphorylase: deoD; purine-nucleoside/S-methyl-5'-thioadenosine phosphorylase / adenosine deaminase: SFBM_0822.
  Xanthine => Xanthosine 5'-phosphate. Xanthosine 5'-phosphate + Diphosphate <=> Xanthine + 5-Phospho-alpha-D-ribose 1-diphosphate (R02142, EC 2.4.2.8). Catalysed by hypoxanthine phosphoribosyltransferase: hpt_2.
  Xanthosine <=> Xanthine. Xanthosine + Orthophosphate <=> Xanthine + alpha-D-Ribose 1-phosphate (R02297, EC 2.4.2.1). Catalysed by purine-nucleoside phosphorylase: deoD.
  XTP => Xanthosine 5'-phosphate. XTP + H2O <=> Xanthosine 5'-phosphate + Diphosphate (R02720, EC 3.6.1.66). Catalysed by XTP/dITP diphosphohydrolase: SFBM_0394.
  dITP => 2'-Deoxyinosine 5'-phosphate. dITP + H2O <=> 2'-Deoxyinosine 5'-phosphate + Diphosphate (R03531, EC 3.6.1.66). Catalysed by XTP/dITP diphosphohydrolase: SFBM_0394.
  Deoxyinosine <=> Hypoxanthine. Deoxyinosine + Orthophosphate <=> Hypoxanthine + 2-Deoxy-D-ribose 1-phosphate (R02748, EC 2.4.2.1). Catalysed by purine-nucleoside phosphorylase: deoD.
  dAMP <=> dADP. ATP + dAMP <=> ADP + dADP (R01547, EC 2.7.4.3). Catalysed by adenylate kinase: SFBM_1375.
  Deoxyadenosine <=> Adenine. Deoxyadenosine + Orthophosphate <=> Adenine + 2-Deoxy-D-ribose 1-phosphate (R02557, EC 2.4.2.1). Catalysed by purine-nucleoside phosphorylase: deoD.
